Cardiolipin Biosynthesis CL(a-13:0/i-16:0/a-15:0/a-17:0)[rac] (SMP0439462)

Organism: Homo sapiens
Category: Metabolite Pathway / Metabolic

Description
Cardiolipin (CL) is an important component of the inner mitochondrial membrane where it constitutes about 20% of the total lipid composition. It is essential for the optimal function of numerous enzymes that are involved in mitochondrial energy metabolism (Wikipedia). Cardiolipin biosynthesis occurs mainly in the mitochondria, but there also exists an alternative synthesis route for CDP-diacylglycerol that takes place in the endoplasmic reticulum. This second route may supplement this pathway. All membrane-localized enzymes are coloured dark green in the image. First, dihydroxyacetone phosphate (or glycerone phosphate) from glycolysis is used by the cytosolic enzyme glycerol-3-phosphate dehydrogenase [NAD(+)] to synthesize sn-glycerol 3-phosphate. Second, the mitochondrial outer membrane enzyme glycerol-3-phosphate acyltransferase esterifies an acyl-group to the sn-1 position of sn-glycerol 3-phosphate to form 1-acyl-sn-glycerol 3-phosphate (lysophosphatidic acid or LPA). Third, the enzyme 1-acyl-sn-glycerol-3-phosphate acyltransferase converts LPA into phosphatidic acid (PA or 1,2-diacyl-sn-glycerol 3-phosphate) by esterifying an acyl-group to the sn-2 position of the glycerol backbone. PA is then transferred to the inner mitochondrial membrane to continue cardiolipin synthesis. Fourth, magnesium-dependent phosphatidate cytidylyltransferase catalyzes the conversion of PA into CDP-diacylglycerol. Fifth, CDP-diacylglycerol--glycerol-3-phosphate 3-phosphatidyltransferase synthesizes phosphatidylglycerophosphate (PGP). Sixth, phosphatidylglycerophosphatase and protein-tyrosine phosphatase dephosphorylates PGP to form phosphatidylglycerol (PG). Last, cardiolipin synthase catalyzes the synthesis of cardiolipin by transferring a phosphatidyl group from a second CDP-diacylglycerol to PG. It requires a divalent metal cation cofactor.

References
PMID 16678169, PMID 21173190, PMID 22409430, PMID 16460752, PMID 24549054, PMID 7772607, PMID 14702039, PMID 17974005